One subsystem of Path2Models BMID000000141094, a genome-scale metabolic model of Burkholderia cepacia (strain J2315 / LMG 16656): 15 reactions and 26 genes.
The model assigns no subsystems; reactions are grouped by the KEGG pathway of their KEGG reaction, so a group may be only a fragment of its pathway. Arrows are two-way because the pipeline did not curate directions.

- H(+) + AMP + Holo-[carboxylase] ⇌ biotinyl-5'-AMP + Apo-[carboxylase] in the intracellular. Biotinyl-5'-AMP:apo-[carboxylase] ligase (AMP-forming) (EC 6.3.4.10, 6.3.4.11, 6.3.4.15, 6.3.4.9), encoded by BCAL0694.
- H(+) + ATP + biotin ⇌ diphosphate(3-) + biotinyl-5'-AMP in the intracellular. biotin:CoA ligase (AMP-forming) (EC 6.2.1.11, 6.3.4.10, 6.3.4.11, 6.3.4.15, 6.3.4.9), encoded by BCAL0694.
- diphosphate(3-) + AMP + pimeloyl-CoA(5-) ⇌ CoA + pimelate(2-) + ATP in the intracellular. 6-Carboxyhyxanoate:CoA ligase (AMP-forming) (EC 6.2.1.14), encoded by MetaCyc_GJI4_694_MONOMER.
- 3 H(+) + dethiobiotin(1-) + ADP + phosphate ⇌ 7,8-diaminononanoate cation + CO(2) + ATP in the intracellular. 7,8-Diaminononanoate:carbon-dioxide cyclo-ligase (EC 6.3.3.3), encoded by BCAL0665 or MetaCyc_GJI4_693_MONOMER.
- H(+) + L-alanine zwitterion + pimeloyl-CoA(5-) ⇌ 8-amino-7-oxononanoic acid zwitterion + CoA + CO(2) in the intracellular. 6-Carboxyhexanoyl-CoA:L-alanine C-carboxyhexanoyltransferase (decarboxylating) (EC 2.3.1.47), encoded by BCAL0666 or MetaCyc_GJI4_694_MONOMER.
- 8-amino-7-oxononanoic acid zwitterion + S-adenosyl-L-methionine ⇌ 7,8-diaminononanoate cation + S-adenosyl-4-methylthio-2-oxobutanoate in the intracellular. S-Adenosyl-L-methionine:8-amino-7-oxononanoate aminotransferase (EC 2.6.1.62), encoded by BCAL0667 or MetaCyc_GJI4_695_MONOMER.
- 8-amino-7-oxononanoic acid zwitterion + CO(2) + holo-[acyl-carrier protein] ⇌ Pimelyl-[acyl-carrier protein] + L-alanine zwitterion in the intracellular. RXN-11484.c (EC 2.3.1.47), encoded by BCAL0666.
- CO(2) + holo-[acyl-carrier protein] + 3-Ketopimeloyl-[acp] methyl ester ⇌ carboxyacetyl-[acyl-carrier protein] + Glutaryl-[acp] methyl ester in the intracellular. glutaryl-[acp]-methyl-ester:malonyl-[acyl-carrier protein] C-acyltransferase (decarboxylating) (EC 2.3.1.179, 2.3.1.41), encoded by BCAL0838 or BCAL0996 or BCAL2874.
- H(+) + S-adenosyl-L-homocysteine + Malonyl-[acp] methyl ester ⇌ S-adenosyl-L-methionine + carboxyacetyl-[acyl-carrier protein] in the intracellular. S-adenosyl-L-methionine:malonyl-CoA O-methyltransferase (EC 2.1.1.197), encoded by BCAL0747.
- 2 H(+) + dethiobiotin(1-) + 2 S-adenosyl-L-methionine + 2 e(-) + a sulfur acceptor ⇌ biotin + 2 5'-deoxyadenosine + 2 L-methionine zwitterion in the intracellular. dethiobiotin:sulfur sulfurtransferase (EC 2.8.1.6), encoded by BCAL0664.
- CO(2) + holo-[acyl-carrier protein] + 3-Ketoglutaryl-[acp] methyl ester ⇌ carboxyacetyl-[acyl-carrier protein] + Malonyl-[acp] methyl ester in the intracellular. malonyl-[acyl-carrier protein]-methyl-ester:malonyl-[acyl-carrier protein] C-acyltransferase (EC 2.3.1.179, 2.3.1.41), encoded by BCAL0838 or BCAL0996 or BCAL2874.
- H(+) + NADPH + 3-Ketoglutaryl-[acp] methyl ester ⇌ NADP(+) + 3-Hydroxyglutaryl-[acp] methyl ester in the intracellular. 3-hydroxyglutaryl-[acp]-methyl-ester:NADP+ oxidoreductase (EC 1.1.1.100), encoded by BCAL0846 or BCAL0994 or BCAL1151 or BCAL1425 or BCAL2386 or BCAL2624 or BCAL2689 or BCAL2876 or BCAM0640 or BCAM1625 or BCAM1949 or BCAM2001 or BCAM2283.
- H2O + Enoylglutaryl-[acp] methyl ester ⇌ 3-Hydroxyglutaryl-[acp] methyl ester in the intracellular. 3-hydroxyglutaryl-[acp]-methyl-ester hydro-lyase (EC 4.2.1.59), encoded by BCAL2080.
- H(+) + NADPH + 3-Ketopimeloyl-[acp] methyl ester ⇌ NADP(+) + 3-Hydroxypimeloyl-[acp] methyl ester in the intracellular. 3-hydroxypimeloyl-[acp]-methyl-ester:NADP+ oxidoreductase (EC 1.1.1.100), encoded by BCAL0846 or BCAL0994 or BCAL1151 or BCAL1425 or BCAL2386 or BCAL2624 or BCAL2689 or BCAL2876 or BCAM0640 or BCAM1625 or BCAM1949 or BCAM2001 or BCAM2283.
- H2O + Enoylpimeloyl-[acp] methyl ester ⇌ 3-Hydroxypimeloyl-[acp] methyl ester in the intracellular. 3-hydroxypimeloyl-[acp]-methyl-ester hydro-lyase (EC 4.2.1.59), encoded by BCAL2080.

Subsystem: Biotin metabolism